Generic genome-scale metabolic model of Homo sapiens (WalhoutLab/eFPA): Beta oxidation of phytanic acid (peroxisomal)
Organism: Homo sapiens
21 reactions and 24 genes.

- AMP + phytanoyl-CoA + PPi <=> ATP + CoA + phytanic acid in the cytosol. HMR_3480 (EC 6.2.1.24), encoded by SLC27A2. PMID 11356164.
- AMP + phytanoyl-CoA + PPi <=> ATP + CoA + phytanic acid in the peroxisome. HMR_3482 (EC 6.2.1.24), encoded by SLC27A2. PMID 11356164, 10198260.
- AKG + O2 + phytanoyl-CoA => 2-hydroxyphytanoyl-CoA + CO2 + succinate in the peroxisome. HMR_3484 (EC 1.14.11.18), encoded by PHYH. PMID 8954107, 16186124, 11555634.
- 2-hydroxyphytanoyl-CoA => 2(S)-pristanal + formyl-CoA in the peroxisome. HMR_3486 (EC 4.1.-.-), encoded by HACL1 or KRTAP11-1. PMID 10468558, 9166898.
- 2(S)-pristanal + H2O + NAD+ => (2R,6S,10S)-pristanate + 2 H+ + NADH in the peroxisome. HMR_3488 (EC 1.14.11.18), encoded by PHYH. PMID 9662422, 11356164.
- (2R,6S,10S)-pristanate + ATP + CoA <=> (2S)-pristanoyl-CoA + AMP + PPi in the peroxisome. HMR_3489 (EC 6.2.1.3), encoded by ACSL4 or ACSBG1 or ACOT2 or ACSL3 or ACSBG2 or SLC27A2 or ACSL1 or ACSL6 or ACOT4 or ACSL5 or MEIKIN. PMID 11356164.
- (2R)-pristanoyl-CoA <=> (2S)-pristanoyl-CoA in the peroxisome. Alpha-Methylacyl Coenzyme A Racemase (EC 5.1.99.4), encoded by AMACR. PMID 11060344, 11060359, 7649182.
- (2S)-pristanoyl-CoA + O2 => H2O2 + trans-2,3-dehydropristanoyl-CoA in the peroxisome. HMR_3498 (EC 1.3.3.6), encoded by ACOX3 or ACOX1. PMID 11356164, 9271077, 8387517, 8943006, 15599942.
- H2O + trans-2,3-dehydropristanoyl-CoA => 3-hydroxypristanoyl-CoA in the peroxisome. HMR_3501 (EC 4.2.1.17), encoded by HADHA and EHHADH and ECI1 and ECI2. PMID 11060359, 16385454, 8902629, 9089413.
- 3-hydroxypristanoyl-CoA + NAD+ => 3-ketopristanoyl-CoA + H+ + NADH in the peroxisome. HMR_3503 (EC 1.1.1.35, 1.1.1.211), encoded by ACAA1 and EHHADH and HSD17B4. PMID 11060359, 16385454, 8902629, 9089413.
- 3-ketopristanoyl-CoA + CoA => 4,8,12-trimethyltridecanoyl-CoA + propanoyl-CoA in the peroxisome. 4, 8, 12-Trimethyltridecanoyl Coenzyme A:Propanoyl Coenzyme A C2-4, 8, 12-Trimethyltridecanoyltransferase (EC 2.3.1.154), encoded by ACAA1 and MYO5B. PMID 10706581, 16685654.
- 4,8,12-trimethyltridecanoyl-CoA + O2 => (4R,8R,12R)-trimethyl-(2E)-tridecenoyl-CoA + H2O2 in the peroxisome. HMR_3506 (EC 1.3.3.6), encoded by ACOX3 or ACOX1. PMID 11356164, 9271077, 9469587.
- (4R,8R,12R)-trimethyl-(2E)-tridecenoyl-CoA + H2O => 3(R)-hydroxy-(4R,8R,12R)-trimethyl-tridecanoyl-CoA in the peroxisome. HMR_3508 (EC 4.2.1.17), encoded by HADHA and EHHADH and ECI1 and ECI2. PMID 11060359.
- 3(R)-hydroxy-(4R,8R,12R)-trimethyl-tridecanoyl-CoA + NAD+ => 3-oxo-(4R,8R,12R)-trimethyl-tridecanoyl-CoA + H+ + NADH in the peroxisome. HMR_3509 (EC 1.1.1.35, 1.1.1.211), encoded by ACAA1 and EHHADH and HSD17B4. PMID 11060359.
- 3-oxo-(4R,8R,12R)-trimethyl-tridecanoyl-CoA + CoA => (2R,6R,10R)-trimethyl-hendecanoyl-CoA + acetyl-CoA in the peroxisome. HMR_3510 (EC 2.3.1.16), encoded by ACAA1 and MYO5B. PMID 11060359.
- (2R,6R,10R)-trimethyl-hendecanoyl-CoA => (2S,6R,10R)-trimethyl-hendecanoyl-CoA in the peroxisome. HMR_3511 (EC 5.1.99.4), encoded by AMACR. PMID 11060359.
- (2S,6R,10R)-trimethyl-hendecanoyl-CoA + O2 => (2S,6R,10R)-trimethyl-(2E)-hendecenoyl-CoA + H2O2 in the peroxisome. HMR_3512 (EC 1.3.3.6), encoded by ACOX3 or ACOX1. PMID 11356164, 9271077.
- (2S,6R,10R)-trimethyl-(2E)-hendecenoyl-CoA + H2O => 3(R)-hydroxy-(2S,6R,10)-trimethyl-hendecanoyl-CoA in the peroxisome. HMR_3513 (EC 4.2.1.17), encoded by HADHA and EHHADH and ECI1 and ECI2. PMID 11060359.
- 3(R)-hydroxy-(2S,6R,10)-trimethyl-hendecanoyl-CoA + NAD+ => 3-oxo-(2S,6R,10R)-trimethyl-hendecanoyl-CoA + H+ + NADH in the peroxisome. HMR_3514 (EC 1.1.1.35, 1.1.1.211), encoded by ACAA1 and EHHADH and HSD17B4. PMID 11060359.
- 3-oxo-(2S,6R,10R)-trimethyl-hendecanoyl-CoA + CoA => 4(R),8-dimethyl-nonanoyl-CoA + propanoyl-CoA in the peroxisome. HMR_3515 (EC 2.3.1.154), encoded by ACAA1 and MYO5B. PMID 11060359.
- (2R)-pristanoyl-CoA + AMP + PPi <=> ATP + CoA + pristanic acid in the peroxisome. HMR_3493 (EC 6.2.1.-), encoded by SLC27A2. PMID 11356164, 10198260.

Genes: SLC27A2, PHYH, HACL1, KRTAP11-1, ACSL4, ACSBG1, ACOT2, ACSL3, ACSBG2, ACSL1, ACSL6, ACOT4, ACSL5, MEIKIN, AMACR, ACOX3, ACOX1, HADHA, EHHADH, ECI1, ECI2, ACAA1, HSD17B4, MYO5B